A KEGG organism pathway
Organism: Rodentibacter abscessus (Prokaryotes > Bacteria > other Gammaproteobacteria > Rodentibacter)
Derived from the reference map by orthology, which does not show that the pathway is active here.
Only part of this genome's gene assignments is listed here.

Reactions
- Nitrite => Nitric oxide. Nitric oxide + H2O + Ferricytochrome c <=> Nitrite + Ferrocytochrome c + H+ (R00783, EC 1.7.2.1). Catalysed by nitrite reductase (NO-forming): nirK (THUN1654_04690).
- Nitrite => Nitric oxide. Nitric oxide + H2O + Oxidized azurin <=> Nitrite + Reduced azurin + H+ (R00785, EC 1.7.2.1). Catalysed by nitrite reductase (NO-forming): nirK.
- Nitrate => Nitrite. Nitrite + Acceptor + H2O <=> Nitrate + Reduced acceptor (R00798, EC 1.7.99.-). Catalysed by nitrate reductase (cytochrome): napA (THUN1654_17840).
- Nitrate => Nitrite. 2 Ferrocytochrome + Nitrate <=> 2 Ferricytochrome + Nitrite + H2O (R03071, EC 1.9.6.1). Catalysed by nitrate reductase (cytochrome): napA.
- Nitrite => Ammonia. Ammonia + 2 H2O + 6 Ferricytochrome c <=> Nitrite + 6 Ferrocytochrome c + 6 H+ (R05712, EC 1.7.2.2). Catalysed by nitrite reductase (cytochrome c-552): nrfA (THUN1654_12200).

This pathway is Nitrogen cycle - Rodentibacter abscessus.
KEGG pathway rabs01310
Class: Pathway map

This map is essentially the same as map00910 Nitrogen metabolism, but an emphasis here is how chemical compounds are transformed as a biogeochemical cycle and how different microorganisms are involved in specific transformation processes represented by KEGG module M numbers. They include: nitrogen fixation of converting atmospheric nitrogen to ammonia by diazotrophs, such as Rhizobium and Klebsiella, nitrification or oxidation of ammonia to nitrite and nitrate by denitrifying bacteria, such as Nitrosospira, denitrification or reduction of nitrate ultimately to molecular nitrogen by denitrifying bacteria, such as Pseudomonas, dissimilatory nitrate reduction from nitrate to ammonia by many bacteria including Enterobacteria, and annamox or anaerobic ammonium oxidation for conversion of nitrite and ammonium ion directly to molecular nitrogen by certain Planctomycetota. In the nitrogen cycle, eukaryotes are involved only in the energy-consuming assimilatory nitrate reduction. More details of organism groups responsible for each transformation step can be viewed from Taxonomy mapping.
